# Biosynthesis of secondary metabolites - Cruoricaptor ignavus (part 2 of 2)
KEGG pathway civ01110
Organism: Cruoricaptor ignavus (Prokaryotes > Bacteria > Bacteroidota > Cruoricaptor)
Derived from the reference map by orthology, which does not show that the pathway is active here.
Only part of this genome's gene assignments is listed here.

Further reactions:
- L-Aspartate <=> Oxaloacetate. L-Aspartate + 2-Oxoglutarate <=> Oxaloacetate + L-Glutamate (R00355, EC 2.6.1.1). Catalysed by aspartate aminotransferase: IMZ16_04420.
- Oxaloacetate <=> Phosphoenolpyruvate. ATP + Oxaloacetate <=> ADP + Phosphoenolpyruvate + CO2 (R00341, EC 4.1.1.49). Catalysed by phosphoenolpyruvate carboxykinase (ATP): pckA (IMZ16_07630).
- Pyruvate <=> Phosphoenolpyruvate. ATP + Pyruvate <=> ADP + Phosphoenolpyruvate (R00200, EC 2.7.1.40). Catalysed by pyruvate kinase: pyk (IMZ16_04785).
- Pyruvate <=> Acetyl-CoA. Pyruvate + CoA + NAD+ <=> Acetyl-CoA + CO2 + NADH + H+ (R00209, EC 1.2.1.104). Catalysed by pyruvate dehydrogenase E1 component subunit alpha: pdhA (IMZ16_00785); pyruvate dehydrogenase E1 component subunit beta: IMZ16_08875; dihydrolipoyl dehydrogenase: lpdA; pyruvate dehydrogenase E2 component (dihydrolipoyllysine-residue acetyltransferase): IMZ16_00790.
- L-Tyrosine <=> 3-(4-Hydroxyphenyl)pyruvate. L-Tyrosine + 2-Oxoglutarate <=> 3-(4-Hydroxyphenyl)pyruvate + L-Glutamate (R00734, EC 2.6.1.1). Catalysed by aspartate aminotransferase: IMZ16_04420.
- Dimethylallyl diphosphate <=> tRNA containing 6-isopentenyladenosine. Dimethylallyl diphosphate + tRNA adenine <=> Diphosphate + tRNA containing 6-isopentenyladenosine (R01122, EC 2.5.1.75). Catalysed by tRNA dimethylallyltransferase: miaA (IMZ16_04920).
- 2-Oxoglutarate <=> Succinyl-CoA. 2-Oxoglutarate + CoA + NAD+ <=> Succinyl-CoA + CO2 + NADH + H+ (R08549, EC 1.2.1.105). Catalysed by 2-oxoglutarate dehydrogenase E1 component: IMZ16_00300; dihydrolipoyl dehydrogenase: lpdA; 2-oxoglutarate dehydrogenase E2 component (dihydrolipoamide succinyltransferase): odhB (IMZ16_00305), IMZ16_02040.
- Uroporphyrinogen I <=> Coproporphyrinogen I. Uroporphyrinogen I <=> Coproporphyrinogen I + 4 CO2 (R04972, EC 4.1.1.37). Catalysed by uroporphyrinogen decarboxylase: hemE.
- Protoporphyrin <=> Magnesium protoporphyrin. ATP + Protoporphyrin + Magnesium cation + H2O <=> ADP + Orthophosphate + Magnesium protoporphyrin + 2 H+ (R03877, EC 6.6.1.1). Catalysed by magnesium chelatase subunit I: IMZ16_00855.
- 3-Phospho-D-glycerate <=> 3-Phospho-D-glyceroyl phosphate. ATP + 3-Phospho-D-glycerate <=> ADP + 3-Phospho-D-glyceroyl phosphate (R01512, EC 2.7.2.3). Catalysed by phosphoglycerate kinase: IMZ16_06470.
- 3-Phospho-D-glycerate <=> 3-Phosphonooxypyruvate. 3-Phospho-D-glycerate + NAD+ <=> 3-Phosphonooxypyruvate + NADH + H+ (R01513, EC 1.1.1.95). Catalysed by D-3-phosphoglycerate dehydrogenase / 2-oxoglutarate reductase: IMZ16_00895, IMZ16_05680.
- L-Serine <=> Pyruvate. L-Serine <=> Pyruvate + Ammonia (R00220, EC 4.3.1.17). Catalysed by L-serine dehydratase: IMZ16_02550.
- O-Phospho-L-serine <=> 3-Phosphonooxypyruvate. O-Phospho-L-serine + 2-Oxoglutarate <=> 3-Phosphonooxypyruvate + L-Glutamate (R04173, EC 2.6.1.52). Catalysed by phosphoserine aminotransferase: serC (IMZ16_00900).
- L-Serine <=> L-Cysteine. L-Serine + Hydrogen sulfide <=> L-Cysteine + H2O (R00891, EC 4.2.1.22). Catalysed by cystathionine beta-synthase: IMZ16_09195, IMZ16_10140.
- L-Serine <=> L-Cystathionine. L-Serine + L-Homocysteine <=> L-Cystathionine + H2O (R01290, EC 4.2.1.22). Catalysed by cystathionine beta-synthase: IMZ16_09195, IMZ16_10140.
- L-Cystathionine <=> L-Homocysteine. L-Cystathionine + H2O <=> L-Homocysteine + Ammonia + Pyruvate (R01286, EC 4.4.1.13). Catalysed by cysteine-S-conjugate beta-lyase: IMZ16_09905.
- L-Homocysteine <=> L-Methionine. 5-Methyltetrahydrofolate + L-Homocysteine <=> Tetrahydrofolate + L-Methionine (R00946, EC 2.1.1.13). Catalysed by 5-methyltetrahydrofolate--homocysteine methyltransferase: metH (IMZ16_05030), IMZ16_05035.
- 2-Oxo-5-methylthiopentanoic acid <=> Homomethionine. 2-Oxo-5-methylthiopentanoic acid + L-Amino acid <=> Homomethionine + 2-Oxo acid (R08622, EC 2.6.1.-). Catalysed by branched-chain amino acid aminotransferase: IMZ16_00880.
- 2-Phospho-D-glycerate <=> Phosphoenolpyruvate. 2-Phospho-D-glycerate <=> Phosphoenolpyruvate + H2O (R00658, EC 4.2.1.11). Catalysed by enolase 1/2/3: eno (IMZ16_05160).
- 2-Phospho-D-glycerate <=> 3-Phospho-D-glycerate (R01518, EC 5.4.2.12). Catalysed by 2,3-bisphosphoglycerate-independent phosphoglycerate mutase: IMZ16_00445.
- Ammonia <=> L-Glutamine. L-Glutamine + H2O <=> L-Glutamate + Ammonia (R00256, EC 6.3.5.5). Catalysed by carbamoyl-phosphate synthase large subunit: carB; carbamoyl-phosphate synthase small subunit: carA.
- L-Proline <=> (S)-1-Pyrroline-5-carboxylate. L-Proline + NAD+ <=> (S)-1-Pyrroline-5-carboxylate + NADH + H+ (R01248, EC 1.5.1.2). Catalysed by pyrroline-5-carboxylate reductase: proC (IMZ16_06305).
- L-Proline <=> (S)-1-Pyrroline-5-carboxylate. L-Proline + NADP+ <=> (S)-1-Pyrroline-5-carboxylate + NADPH + H+ (R01251, EC 1.5.1.2). Catalysed by pyrroline-5-carboxylate reductase: proC.
- L-Proline <=> (S)-1-Pyrroline-5-carboxylate. L-Proline + Quinone <=> (S)-1-Pyrroline-5-carboxylate + Hydroquinone (R01253, EC 1.5.5.2). Catalysed by proline dehydrogenase: IMZ16_00580.
- CDP-diacylglycerol <=> Phosphatidylserine. CDP-diacylglycerol + L-Serine <=> CMP + Phosphatidylserine (R01800, EC 2.7.8.8). Catalysed by CDP-diacylglycerol---serine O-phosphatidyltransferase: IMZ16_08850.
- Phosphatidylserine <=> Phosphatidylethanolamine. Phosphatidylserine <=> Phosphatidylethanolamine + CO2 (R02055, EC 4.1.1.65). Catalysed by phosphatidylserine decarboxylase: IMZ16_06065.
- Phosphatidate <=> CDP-diacylglycerol. CTP + Phosphatidate <=> Diphosphate + CDP-diacylglycerol (R01799, EC 2.7.7.41). Catalysed by phosphatidate cytidylyltransferase: IMZ16_06060.
- Phosphatidate <=> 1-Acyl-sn-glycerol 3-phosphate. Phosphatidate + CoA <=> 1-Acyl-sn-glycerol 3-phosphate + Acyl-CoA (R02241, EC 2.3.1.51). Catalysed by 1-acyl-sn-glycerol-3-phosphate acyltransferase: IMZ16_08255.
- ADP <=> ATP. ATP + NDP <=> ADP + Nucleoside triphosphate (R00331, EC 2.7.4.6). Catalysed by nucleoside-diphosphate kinase: IMZ16_00840.
- L-Ornithine <=> L-Glutamate 5-semialdehyde. L-Ornithine + 2-Oxoglutarate <=> L-Glutamate 5-semialdehyde + L-Glutamate (R00667, EC 2.6.1.13). Catalysed by ornithine--oxo-acid transaminase: rocD (IMZ16_08110).
- sn-Glycerol 3-phosphate <=> Glycerone phosphate. sn-Glycerol 3-phosphate + NAD+ <=> Glycerone phosphate + NADH + H+ (R00842, EC 1.1.1.94). Catalysed by glycerol-3-phosphate dehydrogenase (NAD(P)+): IMZ16_08330.
- sn-Glycerol 3-phosphate <=> Glycerone phosphate. sn-Glycerol 3-phosphate + NADP+ <=> Glycerone phosphate + NADPH + H+ (R00844, EC 1.1.1.94). Catalysed by glycerol-3-phosphate dehydrogenase (NAD(P)+): IMZ16_08330.
- D-Ribulose 5-phosphate <=> D-Xylulose 5-phosphate (R01529, EC 5.1.3.1). Catalysed by ribulose-phosphate 3-epimerase: IMZ16_00845.
- 2-Polyprenyl-6-methoxy-1,4-benzoquinone <=> 2-Polyprenyl-3-methyl-6-methoxy-1,4-benzoquinone. 2-Polyprenyl-6-methoxy-1,4-benzoquinone + S-Adenosyl-L-methionine <=> 2-Polyprenyl-3-methyl-6-methoxy-1,4-benzoquinone + S-Adenosyl-L-homocysteine (R08774). Catalysed by demethylmenaquinone methyltransferase / 2-methoxy-6-polyprenyl-1,4-benzoquinol methylase: ubiE.
- D-Fructose 6-phosphate <=> D-Fructose 1,6-bisphosphate. ATP + D-Fructose 6-phosphate <=> ADP + D-Fructose 1,6-bisphosphate (R00756, EC 2.7.1.11). Catalysed by 6-phosphofructokinase 1: pfkA (IMZ16_08770).
- D-Fructose 1,6-bisphosphate <=> Glycerone phosphate + D-Glyceraldehyde 3-phosphate (R01068, EC 4.1.2.13). Catalysed by fructose-bisphosphate aldolase, class II: fbaA (IMZ16_06155).
- D-Glyceraldehyde 3-phosphate <=> Glycerone phosphate (R01015, EC 5.3.1.1). Catalysed by triosephosphate isomerase (TIM): IMZ16_03025.
- D-Glyceraldehyde 3-phosphate <=> 3-Phospho-D-glyceroyl phosphate. D-Glyceraldehyde 3-phosphate + Orthophosphate + NAD+ <=> 3-Phospho-D-glyceroyl phosphate + NADH + H+ (R01061, EC 1.2.1.12). Catalysed by glyceraldehyde 3-phosphate dehydrogenase (phosphorylating): gap (IMZ16_08765).
- D-Glyceraldehyde 3-phosphate + D-Fructose 6-phosphate <=> D-Erythrose 4-phosphate + D-Xylulose 5-phosphate. D-Fructose 6-phosphate + D-Glyceraldehyde 3-phosphate <=> D-Erythrose 4-phosphate + D-Xylulose 5-phosphate (R01067, EC 2.2.1.1). Catalysed by transketolase: IMZ16_03800, IMZ16_03805.
- D-Glyceraldehyde 3-phosphate + Sedoheptulose 7-phosphate <=> D-Xylulose 5-phosphate + D-Ribose 5-phosphate. Sedoheptulose 7-phosphate + D-Glyceraldehyde 3-phosphate <=> D-Ribose 5-phosphate + D-Xylulose 5-phosphate (R01641, EC 2.2.1.1). Catalysed by transketolase: IMZ16_03800, IMZ16_03805.
- D-Ribose 5-phosphate <=> 5-Phospho-alpha-D-ribose 1-diphosphate. ATP + D-Ribose 5-phosphate <=> AMP + 5-Phospho-alpha-D-ribose 1-diphosphate (R01049, EC 2.7.6.1). Catalysed by ribose-phosphate pyrophosphokinase: IMZ16_06735.
- D-Ribose 5-phosphate <=> D-Ribulose 5-phosphate (R01056, EC 5.3.1.6). Catalysed by ribose 5-phosphate isomerase B: IMZ16_06465.
- D-Glyceraldehyde 3-phosphate + Sedoheptulose 7-phosphate <=> D-Erythrose 4-phosphate + D-Fructose 6-phosphate. Sedoheptulose 7-phosphate + D-Glyceraldehyde 3-phosphate <=> D-Erythrose 4-phosphate + D-Fructose 6-phosphate (R08575, EC 2.2.1.2). Catalysed by transaldolase: fsa (IMZ16_01225).
- D-Fructose 6-phosphate <=> D-Fructose 1,6-bisphosphate. D-Fructose 1,6-bisphosphate + H2O <=> D-Fructose 6-phosphate + Orthophosphate (R00762, EC 3.1.3.11). Catalysed by fructose-1,6-bisphosphatase I: fbp (IMZ16_03625).
- 2-Oxoadipate <=> Glutaryl-CoA. 2-Oxoadipate + CoA + NAD+ <=> Glutaryl-CoA + CO2 + NADH + H+ (R01933, EC 1.2.1.-). Catalysed by dihydrolipoyl dehydrogenase: lpdA; 2-oxoglutarate dehydrogenase E2 component (dihydrolipoamide succinyltransferase): odhB, IMZ16_02040.
- L-Arginine <=> Agmatine. L-Arginine <=> Agmatine + CO2 (R00566, EC 4.1.1.19). Catalysed by arginine decarboxylase: IMZ16_03145.
- Agmatine <=> Putrescine. Agmatine + H2O <=> Putrescine + Urea (R01157, EC 3.5.3.11). Catalysed by agmatinase: speB (IMZ16_03120).
- Isocitrate <=> Oxalosuccinate. Isocitrate + NADP+ <=> Oxalosuccinate + NADPH + H+ (R01899, EC 1.1.1.42). Catalysed by isocitrate dehydrogenase: IMZ16_01460.
- Oxalosuccinate <=> 2-Oxoglutarate. Oxalosuccinate <=> 2-Oxoglutarate + CO2 (R00268, EC 1.1.1.42). Catalysed by isocitrate dehydrogenase: IMZ16_01460.
- (S)-Malate <=> Oxaloacetate. (S)-Malate + Quinone <=> Oxaloacetate + Hydroquinone (R00361, EC 1.1.5.4). Catalysed by malate dehydrogenase (quinone): mqo (IMZ16_08335).
- (S)-Malate <=> Fumarate. (S)-Malate <=> Fumarate + H2O (R01082, EC 4.2.1.2). Catalysed by fumarate hydratase, class II: fumC (IMZ16_05935).
- D-Glucose 1-phosphate <=> alpha-D-Glucose 6-phosphate (R00959, EC 5.4.2.2). Catalysed by phosphoglucomutase: IMZ16_10090.
- alpha-D-Glucose 6-phosphate <=> beta-D-Glucose 6-phosphate (R02739, EC 5.3.1.9). Catalysed by glucose-6-phosphate isomerase: pgi (IMZ16_05835).
- alpha-D-Glucose 6-phosphate <=> beta-D-Fructose 6-phosphate (R02740, EC 5.3.1.9). Catalysed by glucose-6-phosphate isomerase: pgi.
- alpha-D-Glucose 6-phosphate <=> D-Fructose 6-phosphate (R13199, EC 5.3.1.9). Catalysed by glucose-6-phosphate isomerase: pgi.
- D-Glucose 1-phosphate <=> D-Glucose 6-phosphate (R08639, EC 5.4.2.2). Catalysed by phosphoglucomutase: IMZ16_10090.
- D-Glucose 6-phosphate <=> D-Glucose. ATP + D-Glucose <=> ADP + D-Glucose 6-phosphate (R00299, EC 2.7.1.2). Catalysed by glucokinase: IMZ16_02560; glucokinase: IMZ16_06350.
- D-Glucose 6-phosphate <=> D-Fructose 6-phosphate (R00771, EC 5.3.1.9). Catalysed by glucose-6-phosphate isomerase: pgi.
- Starch <=> D-Glucose 1-phosphate. Starch + Orthophosphate <=> Amylose + D-Glucose 1-phosphate (R02111, EC 2.4.1.1). Catalysed by glycogen phosphorylase: glgP (IMZ16_08390); 4-alpha-glucanotransferase: IMZ16_04750.
- Starch <=> Maltose + Dextrin. Starch <=> Dextrin + Maltose (R02112, EC 3.2.1.1). Catalysed by alpha-amylase: IMZ16_04380, IMZ16_09955.
- Maltodextrin <=> Maltose. Maltodextrin + H2O <=> Maltose (R11262, EC 3.2.1.1). Catalysed by alpha-amylase: IMZ16_04380, IMZ16_09955.
- Succinate <=> Succinyl-CoA. ATP + Succinate + CoA <=> ADP + Orthophosphate + Succinyl-CoA (R00405, EC 6.2.1.5). Catalysed by succinyl-CoA synthetase alpha subunit: sucD (IMZ16_08530); succinyl-CoA synthetase beta subunit: sucC (IMZ16_03215).
- Succinate <=> Fumarate. Quinone + Succinate <=> Hydroquinone + Fumarate (R02164, EC 1.3.5.1). Catalysed by succinate dehydrogenase flavoprotein subunit: IMZ16_04890; succinate dehydrogenase iron-sulfur subunit: IMZ16_04885.
- Fe-coproporphyrin III <=> Coproporphyrin III. Fe-coproporphyrin III + 2 H+ <=> Coproporphyrin III + Fe2+ (R11329, EC 4.99.1.9). Catalysed by protoporphyrin/coproporphyrin ferrochelatase: hemH.
- Aminofructose 6-phosphate <=> Iminoerythrose 4-phosphate. Aminofructose 6-phosphate + D-Ribose 5-phosphate <=> Iminoerythrose 4-phosphate + Sedoheptulose 7-phosphate (R06590, EC 2.2.1.1). Catalysed by transketolase: IMZ16_03800, IMZ16_03805.
- AMP <=> ADP. ATP + AMP <=> 2 ADP (R00127, EC 2.7.4.3). Catalysed by adenylate kinase: IMZ16_02800.
- IMP <=> 1-(5'-Phosphoribosyl)-5-formamido-4-imidazolecarboxamide. IMP + H2O <=> 1-(5'-Phosphoribosyl)-5-formamido-4-imidazolecarboxamide (R01127, EC 3.5.4.10). Catalysed by phosphoribosylaminoimidazolecarboxamide formyltransferase / IMP cyclohydrolase: purH (IMZ16_00175).
- IMP <=> Xanthosine 5'-phosphate. IMP + NAD+ + H2O <=> Xanthosine 5'-phosphate + NADH + H+ (R01130, EC 1.1.1.205). Catalysed by IMP dehydrogenase: guaB (IMZ16_08010).
- Xanthosine 5'-phosphate <=> Xanthine. Xanthosine 5'-phosphate + Diphosphate <=> Xanthine + 5-Phospho-alpha-D-ribose 1-diphosphate (R02142, EC 2.4.2.8). Catalysed by hypoxanthine phosphoribosyltransferase: hpt (IMZ16_02795).
- Xanthosine 5'-phosphate <=> Xanthosine. Xanthosine 5'-phosphate + H2O <=> Xanthosine + Orthophosphate (R02719, EC 3.1.3.5). Catalysed by 5'-nucleotidase: IMZ16_08350; 5'/3'-nucleotidase: surE (IMZ16_06520).
- Xanthosine <=> Xanthine. Xanthosine + Orthophosphate <=> Xanthine + alpha-D-Ribose 1-phosphate (R02297, EC 2.4.2.1). Catalysed by purine-nucleoside phosphorylase: IMZ16_04370.
- L-Asparagine <=> L-Aspartate. ATP + L-Aspartate + Ammonia <=> AMP + Diphosphate + L-Asparagine (R00483, EC 6.3.1.1). Catalysed by aspartate--ammonia ligase: IMZ16_01205.
- L-Asparagine <=> L-Aspartate. L-Asparagine + H2O <=> L-Aspartate + Ammonia (R00485, EC 3.5.1.1). Catalysed by L-asparaginase: IMZ16_03845, ansB (IMZ16_05575); L-asparaginase / beta-aspartyl-peptidase: IMZ16_00635.
- L-Asparagine <=> L-Aspartate. ATP + L-Aspartate + L-Glutamine + H2O <=> AMP + Diphosphate + L-Asparagine + L-Glutamate (R00578, EC 6.3.5.4). Catalysed by asparagine synthase (glutamine-hydrolysing): asnB (IMZ16_07480).
- 5-Phosphoribosylamine <=> 5-Phospho-alpha-D-ribose 1-diphosphate. 5-Phosphoribosylamine + Diphosphate + L-Glutamate <=> L-Glutamine + 5-Phospho-alpha-D-ribose 1-diphosphate + H2O (R01072, EC 2.4.2.14). Catalysed by amidophosphoribosyltransferase: IMZ16_01430.
- L-Leucine <=> 4-Methyl-2-oxopentanoate. L-Leucine + 2-Oxoglutarate <=> 4-Methyl-2-oxopentanoate + L-Glutamate (R01090, EC 2.6.1.42). Catalysed by branched-chain amino acid aminotransferase: IMZ16_00880.
- beta-D-Glucose <=> beta-D-Glucose 6-phosphate. ATP + beta-D-Glucose <=> ADP + beta-D-Glucose 6-phosphate (R01600, EC 2.7.1.2). Catalysed by glucokinase: IMZ16_02560; glucokinase: IMZ16_06350.
- alpha-D-Glucose <=> alpha-D-Glucose 6-phosphate. ATP + alpha-D-Glucose <=> ADP + alpha-D-Glucose 6-phosphate (R01786, EC 2.7.1.2). Catalysed by glucokinase: IMZ16_02560; glucokinase: IMZ16_06350.
- N-Acetylornithine <=> N-Acetyl-L-glutamate 5-semialdehyde. N-Acetylornithine + 2-Oxoglutarate <=> N-Acetyl-L-glutamate 5-semialdehyde + L-Glutamate (R02283, EC 2.6.1.11). Catalysed by acetylornithine/N-succinyldiaminopimelate aminotransferase: IMZ16_08895.
- (S)-3-Hydroxybutanoyl-CoA <=> Crotonoyl-CoA. (S)-3-Hydroxybutanoyl-CoA <=> Crotonoyl-CoA + H2O (R03026, EC 4.2.1.150). Catalysed by short-chain-enoyl-CoA hydratase: IMZ16_05645.
- 5-Phosphoribosylamine <=> 5'-Phosphoribosylglycinamide. ATP + 5-Phosphoribosylamine + Glycine <=> ADP + Orthophosphate + 5'-Phosphoribosylglycinamide (R04144, EC 6.3.4.13). Catalysed by phosphoribosylamine---glycine ligase: purD (IMZ16_00180).
- 5'-Phosphoribosylglycinamide <=> 5'-Phosphoribosyl-N-formylglycinamide. 10-Formyltetrahydrofolate + 5'-Phosphoribosylglycinamide <=> Tetrahydrofolate + 5'-Phosphoribosyl-N-formylglycinamide (R04325, EC 2.1.2.2). Catalysed by phosphoribosylglycinamide formyltransferase 1: IMZ16_00170.
- 5'-Phosphoribosyl-N-formylglycinamide <=> 2-(Formamido)-N1-(5'-phosphoribosyl)acetamidine. ATP + 5'-Phosphoribosyl-N-formylglycinamide + L-Glutamine + H2O <=> ADP + Orthophosphate + 2-(Formamido)-N1-(5'-phosphoribosyl)acetamidine + L-Glutamate (R04463, EC 6.3.5.3). Catalysed by phosphoribosylformylglycinamidine synthase: IMZ16_01555.
- 2-(Formamido)-N1-(5'-phosphoribosyl)acetamidine <=> Aminoimidazole ribotide. ATP + 2-(Formamido)-N1-(5'-phosphoribosyl)acetamidine <=> ADP + Orthophosphate + Aminoimidazole ribotide (R04208, EC 6.3.3.1). Catalysed by phosphoribosylformylglycinamidine cyclo-ligase: IMZ16_00165.
- Aminoimidazole ribotide <=> 5-Carboxyamino-1-(5-phospho-D-ribosyl)imidazole. ATP + Aminoimidazole ribotide + HCO3- <=> ADP + Orthophosphate + 5-Carboxyamino-1-(5-phospho-D-ribosyl)imidazole (R07404, EC 6.3.4.18). Catalysed by 5-(carboxyamino)imidazole ribonucleotide synthase: IMZ16_09365.
- 5-Carboxyamino-1-(5-phospho-D-ribosyl)imidazole <=> 1-(5-Phospho-D-ribosyl)-5-amino-4-imidazolecarboxylate (R07405, EC 5.4.99.18). Catalysed by 5-(carboxyamino)imidazole ribonucleotide mutase: purE (IMZ16_09370).
- 1-(5-Phospho-D-ribosyl)-5-amino-4-imidazolecarboxylate <=> 1-(5'-Phosphoribosyl)-5-amino-4-(N-succinocarboxamide)-imidazole. ATP + 1-(5-Phospho-D-ribosyl)-5-amino-4-imidazolecarboxylate + L-Aspartate <=> ADP + Orthophosphate + 1-(5'-Phosphoribosyl)-5-amino-4-(N-succinocarboxamide)-imidazole (R04591, EC 6.3.2.6). Catalysed by phosphoribosylaminoimidazole-succinocarboxamide synthase: IMZ16_01425.
- 1-(5'-Phosphoribosyl)-5-amino-4-(N-succinocarboxamide)-imidazole <=> 1-(5'-Phosphoribosyl)-5-amino-4-imidazolecarboxamide. 1-(5'-Phosphoribosyl)-5-amino-4-(N-succinocarboxamide)-imidazole <=> Fumarate + 1-(5'-Phosphoribosyl)-5-amino-4-imidazolecarboxamide (R04559, EC 4.3.2.2). Catalysed by adenylosuccinate lyase: IMZ16_01550.
- 1-(5'-Phosphoribosyl)-5-amino-4-imidazolecarboxamide <=> 1-(5'-Phosphoribosyl)-5-formamido-4-imidazolecarboxamide. 10-Formyltetrahydrofolate + 1-(5'-Phosphoribosyl)-5-amino-4-imidazolecarboxamide <=> Tetrahydrofolate + 1-(5'-Phosphoribosyl)-5-formamido-4-imidazolecarboxamide (R04560, EC 2.1.2.3). Catalysed by phosphoribosylaminoimidazolecarboxamide formyltransferase / IMP cyclohydrolase: purH.
- 2-Octaprenyl-6-methoxy-1,4-benzoquinone <=> 2-Octaprenyl-3-methyl-6-methoxy-1,4-benzoquinone. 2-Octaprenyl-6-methoxy-1,4-benzoquinone + S-Adenosyl-L-methionine <=> 2-Octaprenyl-3-methyl-6-methoxy-1,4-benzoquinone + S-Adenosyl-L-homocysteine (R04990). Catalysed by demethylmenaquinone methyltransferase / 2-methoxy-6-polyprenyl-1,4-benzoquinol methylase: ubiE.
- (S)-3-Methyl-2-oxopentanoic acid + Enzyme N6-(lipoyl)lysine <=> [Dihydrolipoyllysine-residue (2-methylpropanoyl)transferase] S-(2-methylbutanoyl)dihydrolipoyllysine + CO2 (R04225, EC 1.2.4.4). Catalysed by 2-oxoisovalerate dehydrogenase E1 component: IMZ16_02505.
- Enzyme N6-(dihydrolipoyl)lysine + NAD+ <=> Enzyme N6-(lipoyl)lysine + NADH + H+ (R07618, EC 1.8.1.4). Catalysed by dihydrolipoyl dehydrogenase: lpdA.

Other genes on the map:
- IMZ16_04440: alpha-keto acid decarboxylase family protein [K01568; EC 4.1.1.1]

Modules complete in this genome:
- C10-C20 isoprenoid biosynthesis, bacteria (M00364)
- Glyoxylate cycle (M00012)
- dTDP-L-Rha biosynthesis, Glc-1P => dTDP-L-Rha (M00793)

Related pathways:
- Glycolysis / Gluconeogenesis; Citrate cycle (TCA cycle); Pentose phosphate pathway; Ascorbate and aldarate metabolism; Ubiquinone and other terpenoid-quinone biosynthesis; Arginine biosynthesis; Purine metabolism; Alanine, aspartate and glutamate metabolism; Glycine, serine and threonine metabolism; Monobactam biosynthesis; Cysteine and methionine metabolism; Valine, leucine and isoleucine degradation; Valine, leucine and isoleucine biosynthesis; Lysine biosynthesis; Histidine metabolism; Tryptophan metabolism; Phenylalanine, tyrosine and tryptophan biosynthesis; Cyanoamino acid metabolism; Starch and sucrose metabolism; Streptomycin biosynthesis; Polyketide sugar unit biosynthesis; Acarbose and validamycin biosynthesis; Glycerophospholipid metabolism; alpha-Linolenic acid metabolism; Glyoxylate and dicarboxylate metabolism; Butanoate metabolism; Riboflavin metabolism; Pantothenate and CoA biosynthesis; Porphyrin metabolism; Terpenoid backbone biosynthesis
